AGORA2 Lachnoclostridium nov ERR1204033: Citric acid cycle
Organism: Lachnoclostridium nov ERR1204033
8 reactions and 6 genes.
Reactions are grouped by the subsystem they have in other AGORA2 strains.

- Citrate + Coenzyme A + proton ⇌ Acetyl-CoA + Water + Oxaloacetate in the cytoplasm. Oxaloacetate synthase, reversible (EC 2.3.3.1, 2.3.3.3, 4.1.3.7), encoded by ERR1204033.contigs.RAST.CDS.632.
- ATP + Oxaloacetate ⇌ ADP + Carbon dioxide + Phosphoenolpyruvate in the cytoplasm. phosphoenolpyruvate carboxykinase (EC 4.1.1.49), encoded by ERR1204033.contigs.RAST.CDS.774.
- Fumarate + Menaquinol 8 → Menaquinone 8 + Succinate in the cytoplasm. fumarate reductase (EC 1.3.99.1), encoded by unknown genes and (ERR1204033.contigs.RAST.CDS.2575 or ERR1204033.contigs.RAST.CDS.1513).
- Flavin adenine dinucleotide oxidized + Succinate ⇌ Flavin adenine dinucleotide reduced + Fumarate in the cytoplasm. succinate dehydrogenase (EC 1.3.5.2), encoded by ERR1204033.contigs.RAST.CDS.2575 or ERR1204033.contigs.RAST.CDS.1513.
- 2-Demethylmenaquinol 8 + Fumarate → 2-Demethylmenaquinone 8 + Succinate in the cytoplasm. fumarate reductase (EC 1.3.99.1), encoded by (ERR1204033.contigs.RAST.CDS.1513 or ERR1204033.contigs.RAST.CDS.2575) and unknown genes.
- Ubiquinone-8 + Succinate → Fumarate + Ubiquinol-8 in the cytoplasm. succinate dehydrogenase (irreversible) (EC 1.3.5.2), encoded by unknown genes and (ERR1204033.contigs.RAST.CDS.1513 or ERR1204033.contigs.RAST.CDS.2575) and unknown genes.
- Fumarate + Ubiquinol-8 → Ubiquinone-8 + Succinate in the cytoplasm. fumarate reductase (EC 1.3.99.1), no gene assigned.
- Fumarate + Water ⇌ L-malate in the cytoplasm. Fumarase (EC 4.2.1.2), encoded by ERR1204033.contigs.RAST.CDS.2313 or ERR1204033.contigs.RAST.CDS.2314.